One subsystem of gxh1_transposed_filled_constrained (YahyaFarooqi/AntiGEM), a genome-scale metabolic model of Bacillus subtilis subsp. subtilis str. 168: 4 reactions and 4 genes.
The model file names no subsystems; reactions are grouped by the subsystem or pathway that their identifiers have in BiGG, VMH, KEGG or MetaCyc, so a group may be only a fragment of its pathway.

- 3-Phospho-D-glycerate + NAD+ <=> 3-Phosphohydroxypyruvate + H+ + NADH in the cytosol. Phosphoglycerate dehydrogenase (EC 1.1.1.95), encoded by serA.
- 3-Phosphohydroxypyruvate + L-Glutamate <=> 2-Oxoglutarate + O-Phospho-L-serine in the cytosol. Phosphoserine transaminase (EC 2.6.1.52), encoded by serC.
- H2O + O-Phospho-L-serine => Phosphate + L-Serine in the cytosol. Phosphoserine phosphatase (L-serine) (EC 3.1.3.3), encoded by rsbX.
- L-Serine + 5,6,7,8-Tetrahydrofolate <=> Glycine + H2O + 5,10-Methylenetetrahydrofolate in the cytosol. Glycine hydroxymethyltransferase, reversible (EC 2.1.2.1), encoded by glyA.

Genes: glyA, serC, rsbX, serA

Subsystem: Glycine and Serine Metabolism